Cardiolipin Biosynthesis CL(11:0/a-17:0/i-19:0/23:0) (SMP0613358)

Organism: Rattus norvegicus
Category: Metabolite Pathway / Metabolic
Propagated by homology from SMP0186552

Summary:
Cardiolipin (CL) is an important component of the inner mitochondrial membrane where it constitutes about 20% of the total lipid composition. It is essential for the optimal function of numerous enzymes that are involved in mitochondrial energy metabolism (Wikipedia). Cardiolipin biosynthesis occurs mainly in the mitochondria, but there also exists an alternative synthesis route for CDP-diacylglycerol that takes place in the endoplasmic reticulum. This second route may supplement this pathway. All membrane-localized enzymes are coloured dark green in the image. First, dihydroxyacetone phosphate (or glycerone phosphate) from glycolysis is used by the cytosolic enzyme glycerol-3-phosphate dehydrogenase [NAD(+)] to synthesize sn-glycerol 3-phosphate. Second, the mitochondrial outer membrane enzyme glycerol-3-phosphate acyltransferase esterifies an acyl-group to the sn-1 position of sn-glycerol 3-phosphate to form 1-acyl-sn-glycerol 3-phosphate (lysophosphatidic acid or LPA). Third, the enzyme 1-acyl-sn-glycerol-3-phosphate acyltransferase converts LPA into phosphatidic acid (PA or 1,2-diacyl-sn-glycerol 3-phosphate) by esterifying an acyl-group to the sn-2 position of the glycerol backbone. PA is then transferred to the inner mitochondrial membrane to continue cardiolipin synthesis. Fourth, magnesium-dependent phosphatidate cytidylyltransferase catalyzes the conversion of PA into CDP-diacylglycerol. Fifth, CDP-diacylglycerol--glycerol-3-phosphate 3-phosphatidyltransferase synthesizes phosphatidylglycerophosphate (PGP). Sixth, phosphatidylglycerophosphatase and protein-tyrosine phosphatase dephosphorylates PGP to form phosphatidylglycerol (PG). Last, cardiolipin synthase catalyzes the synthesis of cardiolipin by transferring a phosphatidyl group from a second CDP-diacylglycerol to PG. It requires a divalent metal cation cofactor.

References:
PMID 15057822, PMID 22673903, PMID 15489334, PMID 15632090